Pathway: beta-Alanine metabolism - Acinetobacter sp. AS23
KEGG pathway aasz00410
Organism: Acinetobacter sp. AS23 (Prokaryotes > Bacteria > other Gammaproteobacteria > Acinetobacter)
Projected from a reference pathway through KEGG orthologs, so not all of it need apply to this organism.
Only part of this genome's gene assignments is listed here.
Class: Metabolism > Metabolism of other amino acids

Reactions:
  Propenoyl-CoA <=> 3-Hydroxypropionyl-CoA. 3-Hydroxypropionyl-CoA <=> Propenoyl-CoA + H2O (R03045, EC 4.2.1.17). Catalysed by 3-hydroxyacyl-CoA dehydrogenase / enoyl-CoA hydratase / 3-hydroxybutyryl-CoA epimerase / enoyl-CoA isomerase: fadB (K6I41_17450).
  beta-Alanine <=> 3-Oxopropanoate. beta-Alanine + 2-Oxoglutarate <=> 3-Oxopropanoate + L-Glutamate (R00908, EC 2.6.1.19). Catalysed by 4-aminobutyrate aminotransferase: gabT (K6I41_01005).
  beta-Alanine => Pantothenate. ATP + (R)-Pantoate + beta-Alanine <=> AMP + Diphosphate + Pantothenate (R02473, EC 6.3.2.1). Catalysed by pantoate--beta-alanine ligase: panC (K6I41_16050).
  1,3-Diaminopropane => 3-Aminopropanal. 1,3-Diaminopropane + Oxygen + H2O <=> 3-Aminopropanal + Ammonia + Hydrogen peroxide (R03139, EC 1.4.3.21). Catalysed by primary-amine oxidase: tynA (K6I41_08075).
